One subsystem of AGORA2 Helicobacter pylori Hp H 41, a genome-scale metabolic model of Helicobacter pylori Hp H 41, version 2.01: 19 reactions and 8 genes.
Reactions are grouped by the subsystem they have in other AGORA2 strains.

reaction | equation | compartment | EC | gene rule | PMID
S-adenosylmethione:2-demthylmenaquinone methyltransferase (menaquinone 8) | 2-Demethylmenaquinone 8 + S-Adenosyl-L-methionine <-> S-Adenosyl-L-homocysteine + H+ + Menaquinone 8 | cytoplasm | - | 992046.3.1563.peg | -
Chorismate dehydratase | chorismate -> 3-[(1-Carboxyvinyl)oxy]benzoate + H2O | cytoplasm | - | 992046.3.844.peg | -
Aminodeoxyfutalosine synthase | 3-[(1-Carboxyvinyl)oxy]benzoate + S-Adenosyl-L-methionine + H2O -> 6-Amino-6-deoxyfutalosine + Bicarbonate + L-methionine | cytoplasm | - | 992046.3.708.peg | -
Aminodeoxyfutalosine deaminase | 6-Amino-6-deoxyfutalosine + H2O -> Futalosinate + Ammonium | cytoplasm | - | 992046.3.159.peg | -
Futalosine hydrolase | Futalosinate + H2O -> Dehypoxanthine futalosinate + Hypoxanthine | cytoplasm | - | 992046.3.159.peg | -
Dehypoxanthine futalosine:S-adenosyl-L-methionine oxidoreductase (cyclizing) | S-Adenosyl-L-methionine + Dehypoxanthine futalosinate -> Cyclic dehypoxanthine futalosine + 5-Deoxyadenosine + H+ + L-methionine | cytoplasm | - | 992046.3.710.peg | -
1,4-dihydroxy-6-naphthoate synthase (predicted reaction) | Cyclic dehypoxanthine futalosine -> 1,4-dihydroxy-6-naphthoate + D-Glyceraldehyde | cytoplasm | - | 992046.3.218.peg | -
1,4-dihydroxy-6-naphthoate octaprenyltransferase (predicted reaction) | 1,4-dihydroxy-6-naphthoate + H+ + all-trans-Octaprenyl diphosphate -> 2-Demethylmenaquinol 8 + CO2 + Diphosphate | cytoplasm | - | 992046.3.1131.peg or 992046.3.1448.peg | -
S-adenosylmethione:2-demthylmenaquinole methyltransferase (menaquinone 8) | 2-Demethylmenaquinol 8 + S-Adenosyl-L-methionine -> S-Adenosyl-L-homocysteine + H+ + Menaquinol 8 | cytoplasm | 2.1.1.163 | - | -
Aminodeoxyfutalosine nucleosidase | 6-Amino-6-deoxyfutalosine + H2O -> Adenine + Dehypoxanthine futalosinate + H+ | cytoplasm | - | 992046.3.159.peg | -
Chorismate pyruvate lyase | chorismate -> 4-hydroxybenzoate + Pyruvate | cytoplasm | 4.1.3.40 | - | -
Hydroxybenzoate octaprenyltransferase | 4-hydroxybenzoate + all-trans-Octaprenyl diphosphate -> 3-Octaprenyl-4-hydroxybenzoate + Diphosphate | cytoplasm | 2.5.1.39 | - | -
Octaprenyl-hydroxybenzoate decarboxylase | 3-Octaprenyl-4-hydroxybenzoate + H+ -> 2-Octaprenylphenol + CO2 | cytoplasm | 4.1.1.- | - | -
2-Octaprenylphenol hydroxylase (anaerobic) | 2-Octaprenylphenol + 2 ATP + 3 H2O + NAD+ -> 2-Octaprenyl-6-hydroxyphenol + 2 ADP + 3 H+ + NADH + 2 phosphate | cytoplasm | - | - | -
2-octaprenyl-6-hydroxyphenol methylase | 2-Octaprenyl-6-hydroxyphenol + S-Adenosyl-L-methionine -> 2-Octaprenyl-6-methoxyphenol + S-Adenosyl-L-homocysteine + H+ | cytoplasm | 2.1.1.222, 2.1.1.64 | - | -
2-octaprenyl-6-methoxyphenol hydroxylase (anaerobic) | 2-Octaprenyl-6-methoxyphenol + 2 ATP + 3 H2O + NAD+ -> 2-Octaprenyl-6-methoxy-1,4-benzoquinol + 2 ADP + 3 H+ + NADH + 2 phosphate | cytoplasm | 1.14.13.- | - | -
2-Octaprenyl-6-methoxy-benzoquinol methylase | 2-Octaprenyl-6-methoxy-1,4-benzoquinol + S-Adenosyl-L-methionine -> 2-Octaprenyl-3-methyl-6-methoxy- 1,4-benzoquinol + S-Adenosyl-L-homocysteine + H+ | cytoplasm | 2.1.1.201 | - | -
2-Octaprenyl-3-methyl-6-methoxy-1,4-benzoquinol hydroxylase (anaerobic) | 2-Octaprenyl-3-methyl-6-methoxy- 1,4-benzoquinol + 2 ATP + 3 H2O + NAD+ -> 2-Octaprenyl-3-methyl-5-hydroxy-6-methoxy-1,4-benzoquinol + 2 ADP + 3 H+ + NADH + 2 phosphate | cytoplasm | 1.14.13.- | - | -
3-Dimethylubiquinonol 3-methyltransferase | 2-Octaprenyl-3-methyl-5-hydroxy-6-methoxy-1,4-benzoquinol + S-Adenosyl-L-methionine -> S-Adenosyl-L-homocysteine + H+ + Ubiquinol-8 | cytoplasm | 2.1.1.64 | - | -

Subsystem: Ubiquinone and other terpenoid-quinone biosynthesis